KBase model GCF_000212695.1: Porphyrin and chlorophyll metabolism
Organism: Cellulomonas fimi ATCC 484
21 reactions and 12 genes.
The model file names no subsystems; reactions are grouped by the subsystem or pathway that their identifiers have in BiGG, VMH, KEGG or MetaCyc, so a group may be only a fragment of its pathway.

1. Uroporphyrinogen I carboxy-lyase (rxn03384_c0), EC 4.1.1.37
   4 H+ + UroporphyrinogenI <-> 4 CO2 + CoproporphyrinogenI  (cytosol)
   Genes: CELF_RS01190
   KEGG R04972

2. 5-aminolevulinate hydro-lyase (adding 5-aminolevulinate and cyclizing; porphobilinogen-forming) (rxn00029_c0), EC 4.2.1.24
   2 5-Aminolevulinate -> 2 H2O + H+ + Porphobilinogen  (cytosol)
   Genes: CELF_RS01170
   KEGG R00036

3. porphobilinogen:(4-[2-carboxyethyl]-3-[carboxymethyl]pyrrol-2-yl)methyltransferase (hydrolysing) (rxn00060_c0), EC 2.5.1.61, 4.3.1.8
   H2O + 4 Porphobilinogen -> 4 NH3 + Hydroxymethylbilane  (cytosol)
   Genes: CELF_RS01180
   KEGG R00084

4. Hydroxymethylbilane hydro-lyase(cyclizing) (rxn02264_c0), EC 4.2.1.75
   Hydroxymethylbilane <-> H2O + UroporphyrinogenIII  (cytosol)
   Genes: CELF_RS01175 and CELF_RS06360
   KEGG R03165

5. Uroporphyrinogen-III carboxy-lyase (rxn02288_c0), EC 4.1.1.37
   4 H+ + UroporphyrinogenIII <-> 4 CO2 + CoproporphyrinogenIII  (cytosol)
   Genes: CELF_RS01190
   KEGG R03197

6. Coproporphyrinogen:oxygen oxidoreductase(decarboxylating) (rxn02303_c0), EC 1.3.3.3
   O2 + 2 H+ + CoproporphyrinogenIII <-> 2 H2O + 2 CO2 + ProtoporphyrinogenIX  (cytosol)
   Genes: CELF_RS11900
   KEGG R03220

7. Protoporphyrinogen-IX:oxygen oxidoreductase (rxn02304_c0), EC 1.3.3.4
   3 O2 + 2 ProtoporphyrinogenIX -> 6 H2O + 2 Protoporphyrin  (cytosol)
   KEGG R03222

8. protoheme ferro-lyase (protoporphyrin-forming) (rxn00224_c0), EC 4.99.1.1
   Protoporphyrin + Fe2+ <-> Heme + 2 H+  (cytosol)
   Genes: CELF_RS06425
   KEGG R00310

9. protoheme IX farnesyltransferase (rxn08707_c0), EC 2.5.1.-
   H2O + Heme + Farnesyldiphosphate <-> PPi + H+ + hemeO  (cytosol)
   Genes: CELF_RS09475
   KEGG R07411

10. (S)-4-Amino-5-oxopentanoate 4,5-aminomutase (rxn01629_c0), EC 5.4.3.8
   5-Aminolevulinate <-> L-Glutamate1-semialdehyde  (cytosol)
   Genes: CELF_RS01165
   KEGG R02272

11. L-glutamate-semialdehyde: NADP+ oxidoreductase(L-glutamyl-tRNA(Glu)-forming) (rxn06591_c0), EC 1.2.1.70
   NADPH + H+ + L-Glutamyl-tRNA-Glu <-> NADP + L-Glutamate1-semialdehyde + tRNA-Glu  (cytosol)
   Genes: CELF_RS01195
   KEGG R04109

12. L-Glutamate:tRNA(Glu) ligase (AMP-forming) (rxn06937_c0), EC 6.1.1.17, 6.1.1.24
   ATP + L-Glutamate + tRNA-Glu -> PPi + AMP + H+ + L-Glutamyl-tRNA-Glu  (cytosol)
   Genes: CELF_RS13465
   KEGG R05578

13. Fe(II):oxygen oxidoreductase (rxn00056_c0), EC 1.16.3.1
   O2 + 4 H+ + 4 Fe2+ <-> 2 H2O + 4 fe3  (cytosol)
   Genes: CELF_RS09690
   KEGG R00078

14. Nicotinate-nucleotide:dimethylbenzimidazole phospho-D-ribosyltransferase (rxn02897_c0), EC 2.4.2.21
   Nicotinate ribonucleotide + Dimethylbenzimidazole -> H+ + Niacin + alpha-Ribazole 5'-phosphate  (cytosol)
   KEGG R04148

15. alpha-ribazole 5-phosphate phosphatase (rxn03150_c0), EC 3.1.3.73
   H2O + alpha-Ribazole 5'-phosphate -> Phosphate + alpha-Ribazole  (cytosol)
   KEGG R04594

16. Adenosylcobalamin 5'-phosphate synthase (rxn03538_c0), EC 2.7.8.26
   alpha-Ribazole + Adenosylcobinamide-GDP -> H+ + GMP + Calomide  (cytosol)
   KEGG R05223

17. ATP:cobinamide Cobeta-adenosyltransferase (rxn05029_c0), EC 2.5.1.17
   ATP + H+ + Cobinamide -> Triphosphate + Adenosyl cobinamide  (cytosol)
   KEGG R07268

18. rxn04413 (rxn04413_c0), EC 2.7.1.156
   GTP + Adenosyl cobinamide -> GDP + H+ + Adenosyl cobinamide phosphate  (cytosol)
   KEGG R06558

19. Adenosyl cobinamide phosphate guanyltransferase (rxn03537_c0), EC 2.7.7.62
   GTP + Adenosyl cobinamide phosphate -> PPi + H+ + Adenosylcobinamide-GDP  (cytosol)
   KEGG R05222

20. S-Adenosyl-L-methionine:uroporphyrin-III C-methyltransferase (rxn02774_c0), EC 1.3.1.76
   NAD + Precorrin 2 -> NADH + 2 H+ + Sirohydrochlorin  (cytosol)
   KEGG R03947

21. S-Adenosyl-L-methionine:uroporphyrin-III C-methyltransferase (rxn02056_c0), EC 4.99.1.4
   Sirohydrochlorin + Fe2+ -> 2 H+ + Siroheme  (cytosol)
   KEGG R02864